A KEGG organism pathway
Organism: Betaproteobacteria bacterium UKL13-2 (Prokaryotes > Bacteria > Betaproteobacteria > unclassified Betaproteobacteria)
Projected from a reference pathway through KEGG orthologs, so not all of it need apply to this organism.

Reaction sequence 1
Step 1: L-Aspartate => Iminoaspartate. L-Aspartate + Oxygen <=> Iminoaspartate + Hydrogen peroxide (R00481, EC 1.4.3.16). Catalysed by L-aspartate oxidase: AEM42_10685.
Step 2: Iminoaspartate => Quinolinate. Quinolinate + 2 H2O + Orthophosphate <=> Iminoaspartate + Glycerone phosphate (R04292, EC 2.5.1.72). Catalysed by quinolinate synthase: AEM42_13625.
Step 3: Quinolinate => Nicotinate D-ribonucleotide. Nicotinate D-ribonucleotide + Diphosphate + CO2 <=> Quinolinate + 5-Phospho-alpha-D-ribose 1-diphosphate (R03348, EC 2.4.2.19). Catalysed by nicotinate-nucleotide pyrophosphorylase (carboxylating): AEM42_09820.
Step 4: Nicotinate D-ribonucleotide <=> Deamino-NAD+. ATP + Nicotinate D-ribonucleotide <=> Diphosphate + Deamino-NAD+ (R03005, EC 2.7.7.18). Catalysed by nicotinate-nucleotide adenylyltransferase: AEM42_02200.
Step 5: Deamino-NAD+ => NAD+. ATP + Deamino-NAD+ + L-Glutamine + H2O <=> AMP + Diphosphate + NAD+ + L-Glutamate (R00257, EC 6.3.5.1). Catalysed by NAD+ synthase (glutamine-hydrolysing): AEM42_09370.

Further reactions
  Maleamate => Maleic acid. Maleic acid + Ammonia <=> Maleamate + H2O (R03540, EC 3.5.1.107). Catalysed by maleamate amidohydrolase: AEM42_06380.
  Succinate semialdehyde => Succinate. Succinate semialdehyde + NAD+ + H2O <=> Succinate + NADH + H+ (R00713, EC 1.2.1.16). Catalysed by succinate-semialdehyde dehydrogenase / glutarate-semialdehyde dehydrogenase: AEM42_01375.
  Succinate semialdehyde => Succinate. Succinate semialdehyde + NADP+ + H2O <=> Succinate + NADPH + H+ (R00714, EC 1.2.1.16, 1.2.1.79). Catalysed by succinate-semialdehyde dehydrogenase / glutarate-semialdehyde dehydrogenase: AEM42_01375.
  Nicotinate D-ribonucleotide => Nicotinate D-ribonucleoside. Nicotinate D-ribonucleotide + H2O <=> Nicotinate D-ribonucleoside + Orthophosphate (R03346, EC 3.1.3.5). Catalysed by 5'/3'-nucleotidase: AEM42_09140.
  Nicotinamide D-ribonucleotide <=> NAD+. ATP + Nicotinamide D-ribonucleotide <=> Diphosphate + NAD+ (R00137, EC 2.7.7.18). Catalysed by nicotinate-nucleotide adenylyltransferase: AEM42_02200.
  NAD+ => NADP+. ATP + NAD+ <=> ADP + NADP+ (R00104, EC 2.7.1.23). Catalysed by NAD+ kinase: AEM42_11575.
  NAD+ <=> NADP+. NADPH + NAD+ + H+ <=> NADP+ + NADH + H+ (R13176, EC 7.1.1.1). Catalysed by proton-translocating NAD(P)+ transhydrogenase subunit alpha: pntA (AEM42_13725); proton-translocating NAD(P)+ transhydrogenase subunit beta: pntB (AEM42_13720).
  Nicotinamide D-ribonucleotide => Nicotinate D-ribonucleotide. Nicotinamide D-ribonucleotide + H2O <=> Nicotinate D-ribonucleotide + Ammonia (R02322, EC 3.5.1.42). Catalysed by nicotinamide-nucleotide amidase: AEM42_10835.
  Nicotinamide D-ribonucleotide => Nicotinamide-beta-riboside. Nicotinamide D-ribonucleotide + H2O <=> Nicotinamide-beta-riboside + Orthophosphate (R02323, EC 3.1.3.5). Catalysed by 5'/3'-nucleotidase: AEM42_09140.

The pathway described above: Nicotinate and nicotinamide metabolism - Betaproteobacteria bacterium UKL13-2
KEGG pathway beb00760
Class: Metabolism > Metabolism of cofactors and vitamins

Modules complete in this genome
  NAD biosynthesis, aspartate => quinolinate => NAD (M00115)
